The Consensus Genome-Scale Metabolic Model of Yeast (hongzhonglu/digital_cell_course): Alanine, aspartate and glutamate metabolism
Organism: Saccharomyces cerevisiae S288C
13 reactions and 15 genes.

- 2-oxoglutarate + L-aspartate <=> L-glutamate + oxaloacetate in the peroxisome. aspartate transaminase (EC 2.6.1.1), encoded by AAT2 [YLR027C]. PMID 9288922.
- 2-oxoglutarate + L-alanine <=> L-glutamate + pyruvate in the mitochondrion. L-alanine transaminase (EC 2.6.1.2), encoded by ALT1 [YLR089C].
- Threo-3-hydroxy-L-aspartate <=> ammonium + oxaloacetate in the cytoplasm. threo-3-hydroxy-L-aspartate ammonia-lyase (EC 4.3.1.16), encoded by SRY1 [YKL218C]. added after new annotation (PR #142)
- 2-oxoglutarate + L-aspartate <=> L-glutamate + oxaloacetate in the cytoplasm. aspartate transaminase (EC 2.6.1.1), encoded by AAT2 [YLR027C]. PMID 1859361.
- H2O + L-glutamate + NAD => 2-oxoglutarate + ammonium + H+ + NADH in the cytoplasm. glutamate dehydrogenase (NAD) (EC 1.4.1.2), encoded by GDH2 [YDL215C]. PMID 14554197.
- 2-oxoglutarate + gamma-aminobutyrate => L-glutamate + succinic semialdehyde in the cytoplasm. 4-aminobutyrate transaminase (EC 2.6.1.19), encoded by UGA1 [YGR019W]. PMID 10590462.
- ammonium + ATP + L-glutamate => ADP + H+ + L-glutamine + phosphate in the cytoplasm. glutamine synthetase (EC 6.3.1.2), encoded by GLN1 [YPR035W]. PMID 9611819.
- ATP + H2O + L-aspartate + L-glutamine => AMP + diphosphate + H+ + L-asparagine + L-glutamate in the cytoplasm. asparagine synthase (glutamine-hydrolysing) (EC 6.3.5.4), encoded by ASN2 [YGR124W] or ASN1 [YPR145W]. PMID 9881155.
- H2O + L-asparagine => ammonium + L-aspartate in the cytoplasm. L-asparaginase (EC 3.5.1.1), encoded by ASP1 [YDR321W]. PMID 8026756.
- D-fructose 6-phosphate + L-glutamine => alpha-D-glucosamine 6-phosphate + L-glutamate in the cytoplasm. glutamine-fructose-6-phosphate transaminase (EC 2.6.1.16), encoded by YMR084W or GFA1 [YKL104C]. PMID 2656689. alternative MetaNetX ID MNXR124393 (PR #220)
- H2O + NADP(+) + succinic semialdehyde => 2 H+ + NADPH + succinate in the cytoplasm. succinate-semialdehyde dehydrogenase (NADP) (EC 1.2.1.16), encoded by UGA2 [YBR006W]. PMID 11031268.
- 2-oxoglutarate + ammonium + H+ + NADPH => H2O + L-glutamate + NADP(+) in the cytoplasm. glutamate dehydrogenase (NADP) (EC 1.4.1.4), encoded by GDH3 [YAL062W] or GDH1 [YOR375C].
- H2O + 2-Oxoglutaramate <=> 2-oxoglutarate + ammonium in the cytoplasm. Monoamide of a dicarboxylic acid amidohydrolase (EC 3.5.1.3), encoded by NIT3 [YLR351C]. added after new annotation (PR #142)

Genes: UGA1, ASN2, ASN1, AAT2, GDH2, GDH3, GDH1, GLN1, YMR084W, GFA1, ALT1, ASP1, UGA2, SRY1, NIT3